Pyrimidine metabolism in Fusobacterium hwasookii ChDC F174
Subsystem of 1307442.5 (emmamglass/Bacterial_Pathogens_GENRE_Database), a genome-scale metabolic model of Fusobacterium hwasookii ChDC F174. It holds 33 reactions and 53 genes.
The model file names no subsystems; reactions are grouped by the subsystem or pathway that their identifiers have in BiGG, VMH, KEGG or MetaCyc, so a group may be only a fragment of its pathway.
Gene identifiers with a prefix, such as fhw:RN87_02615, appear to be sequence matches in KEGG and can belong to other species.

1. UTP:RNA uridylyltransferase, EC 2.7.7.48, 2.7.7.52, 2.7.7.6
   PPi => UTP  (cytosol)
   Genes: fhw:RN87_02615 or fhw:RN87_10490 or coo:CCU_27490 or fhw:RN87_02635 or fhw:RN87_02620

2. CTP synthase, EC 6.3.4.2
   H2O + ATP + L-Glutamine + UTP => ADP + Phosphate + L-Glutamate + CTP + 2 H+  (cytosol)
   Genes: hhm:BN341_18130

3. Utp:Ammonia Ligase (Adp-Forming), EC 6.3.4.2
   ATP + NH3 + UTP => ADP + Phosphate + CTP + 2 H+  (cytosol)
   Genes: hhm:BN341_18130

4. Ctp:Rna Cytidylyltransferase (Dna-Directed), EC 2.7.7.48, 2.7.7.6
   PPi => CTP  (cytosol)
   Genes: fhw:RN87_02615 or fhw:RN87_10490 or coo:CCU_27490 or fhw:RN87_02635 or fhw:RN87_02620

5. Cytidylate Kinase, EC 2.7.4.14, 2.7.4.25
   ATP + CMP + H+ <=> CDP + ADP  (cytosol)
   Genes: fhw:RN87_00575

6. 2'-Deoxycytidine diphosphate:oxidized-thioredoxin 2'-oxidoreductase, EC 1.17.4.1
   CDP + trdrd <=> H2O + dCDP + trdox  (cytosol)
   Genes: psor:RSJ16_14285 or fhw:RN87_02825 or fhw:RN87_02830

7. Cytidylate Kinase, EC 2.7.4.14, 2.7.4.25
   dCMP + ATP + H+ <=> dCDP + ADP  (cytosol)
   Genes: fhw:RN87_00575

8. 2'-Deoxyuridine 5'-diphosphate:oxidized-thioredoxin, EC 1.17.4.1
   trdrd + UDP <=> dUDP + trdox + H2O  (cytosol)
   Genes: psor:RSJ16_14285 or fhw:RN87_02825 or fhw:RN87_02830

9. ATP:dUMP phosphotransferase, EC 2.7.4.4, 2.7.4.9
   ATP + H+ + dUMP <=> ADP + dUDP  (cytosol)
   Genes: fhw:RN87_10675

10. Thioredoxin Reductase (Nadph), EC 1.6.4.5, 1.8.1.9
   NADPH + H+ + trdox <=> NADP + trdrd  (cytosol)
   Genes: fhw:RN87_08630 or tsm:ASU32_13775 or elm:ELI_0642 or fhw:RN87_01410

11. Deoxycytidine Triphosphate:Dna Deoxynucleotidyltransferase (Dna-Directed), EC 2.7.7.7
   PPi => dCTP  (cytosol)
   Genes: fhw:RN87_09070 or fhw:RN87_06800 or fhw:RN87_03910 or fhw:RN87_04780 or fhw:RN87_10235 or cts:Ctha_0031 or fhw:RN87_05660 or fhw:RN87_06415 or got:AXE85_05415 or cau:Caur_1621 or mgj:MGM1_2910 or fhw:RN87_00095 or aaxa:NCTC10138_00417

12. Deoxythymidine Triphosphate:Dna Deoxynucleotidyltransferase (Dna-Directed), EC 2.7.7.7
   PPi => TTP  (cytosol)
   Genes: fhw:RN87_09070 or fhw:RN87_06800 or fhw:RN87_03910 or fhw:RN87_04780 or fhw:RN87_10235 or cts:Ctha_0031 or fhw:RN87_05660 or fhw:RN87_06415 or got:AXE85_05415 or cau:Caur_1621 or mgj:MGM1_2910 or fhw:RN87_00095 or aaxa:NCTC10138_00417

13. deoxyuridine:orthophosphate 2-deoxy-D-ribosyltransferase, EC 2.4.2.1, 2.4.2.23, 2.4.2.3
   Deoxyuridine + Phosphate <=> Uracil + deoxyribose-1-phosphate  (cytosol)
   Genes: fhw:RN87_05250 or apv:Apar_0977

14. UMP diphosphorylase, EC 2.4.2.9
   Uracil + PRPP => PPi + H+ + UMP  (cytosol)
   Genes: fnc:HMPREF0946_00039 or fhw:RN87_05140

15. Ump Kinase, EC 2.7.4.14, 2.7.4.22, 2.7.4.4
   UMP + ATP + H+ <=> UDP + ADP  (cytosol)
   Genes: fhw:RN87_00665 or fhw:RN87_00575

16. OPRT, EC 2.4.2.10
   Orotidylic acid + PPi + H+ <=> Orotate + PRPP  (cytosol)
   Genes: fhw:RN87_05205

17. (S)-Dihydroorotate:Nad+ Oxidoreductase, EC 1.3.1.14, 1.3.3.2
   S-Dihydroorotate + NAD <=> NADH + H+ + Orotate  (cytosol)
   Genes: oih:OB1493 or fhw:RN87_05170

18. Polyribonucleotide:Phosphate Uridylyltransferase, EC 2.7.7.8
   Phosphate => UDP  (cytosol)
   Genes: marr:BKP56_08230 or fhw:RN87_01040

19. Polyribonucleotide:Phosphate Cytidylyltransferase, EC 2.7.7.8
   Phosphate => CDP  (cytosol)
   Genes: marr:BKP56_08230 or fhw:RN87_01040

20. Dutp Pyrophosphatase, EC 3.6.1.19, 3.6.1.23
   dUTP + H2O => dUMP + PPi + 2 H+  (cytosol)
   Genes: ntr:B0W44_04475 or cst:CLOST_0588 or fhw:RN87_08070

21. Dcmp Aminohydrolase, EC 3.5.4.12
   H2O + H+ + dCMP <=> NH3 + dUMP  (cytosol)
   Genes: fhw:RN87_00530

22. 5,10-Methylenetetrahydrofolate:dUMP C-methyltransferase, EC 2.1.1.45
   5-10-Methylenetetrahydrofolate + dUMP => dTMP + Dihydrofolate  (cytosol)
   Genes: fhw:RN87_10965

23. Thymidylate Kinase, EC 2.7.4.12, 2.7.4.13, 2.7.4.9
   dTMP + ATP + H+ <=> dTDP + ADP  (cytosol)
   Genes: fhw:RN87_10675

24. 3-Hydroxypropionate:Nadp+ Oxidoreductase, EC 1.1.1.-, 1.1.1.298
   Hydracrylic acid + NADP <=> 3-Oxopropanoate + NADPH + H+  (cytosol)
   Genes: amyt:AMYT_0392 or fhw:RN87_04620

25. CARBPSYN-RXN, EC 6.3.5.5
   H2O + 2 ATP + L-Glutamine + H2CO3 => 2 ADP + Phosphate + L-Glutamate + 2 H+ + Carbamoylphosphate  (cytosol)
   Genes: fhw:RN87_05155 or fhw:RN87_05160

26. ASPCARBTRANS-RXN, EC 2.1.3.2
   L-Aspartate + Carbamoylphosphate => Phosphate + H+ + N-Carbamoyl-L-aspartate  (cytosol)
   Genes: fhw:RN87_05145

27. Dihydroorotase, EC 3.5.2.3
   N-Carbamoyl-L-aspartate + H+ <=> H2O + S-Dihydroorotate  (cytosol)
   Genes: fhw:RN87_05150

28. ODCase, EC 4.1.1.23
   H+ + Orotidylic acid => CO2 + UMP  (cytosol)
   Genes: fhw:RN87_05195

29. R09982
   (2Z)-3-aminoprop-2-enoate => (2Z)-3-aminoprop-2-eneperoxoic acid  (cytosol)
   Genes: aci:ACIAD0029

30. Beta-ureidopropionase, EC 3.5.1.6
   3-Ureidopropanoate + H2O + 2 H+ => CO2 + NH3 + beta-Alanine  (cytosol)
   Genes: rbn:RBXJA2T_00395

31. 3-Ureidoisobutyrate amidohydrolase, EC 3.5.1.6
   3-Ureidoisobutyrate + H2O + 2 H+ => L-3-Amino-isobutyrate + CO2 + NH3  (cytosol)
   Genes: rbn:RBXJA2T_00395

32. 5-Methylcytosine aminohydrolase, EC 3.5.4.1
   5-Methylcytosine + H2O + H+ <=> Thymine + NH3  (cytosol)
   Genes: loki:Lokiarch_40350

33. Cytosine aminohydrolase, EC 3.5.4.1
   Cytosine + H2O + H+ => NH3 + Uracil  (cytosol)
   Genes: loki:Lokiarch_40350

Genes: fhw:RN87_02615, fhw:RN87_10490, coo:CCU_27490, fhw:RN87_02635, fhw:RN87_02620, fhw:RN87_00665, fhw:RN87_00575, fnc:HMPREF0946_00039, fhw:RN87_05140, fhw:RN87_09070, fhw:RN87_06800, fhw:RN87_03910, fhw:RN87_04780, fhw:RN87_10235, cts:Ctha_0031, fhw:RN87_05660, fhw:RN87_06415, got:AXE85_05415, cau:Caur_1621, mgj:MGM1_2910, fhw:RN87_00095, aaxa:NCTC10138_00417, fhw:RN87_05250, apv:Apar_0977, psor:RSJ16_14285, fhw:RN87_02825, fhw:RN87_02830, fhw:RN87_05205, marr:BKP56_08230, fhw:RN87_01040, ntr:B0W44_04475, cst:CLOST_0588, fhw:RN87_08070, oih:OB1493, fhw:RN87_05170, amyt:AMYT_0392, fhw:RN87_04620, hhm:BN341_18130, fhw:RN87_05150, fhw:RN87_05155, fhw:RN87_05160, fhw:RN87_05195, fhw:RN87_08630, tsm:ASU32_13775, elm:ELI_0642, fhw:RN87_01410, aci:ACIAD0029, fhw:RN87_10675, rbn:RBXJA2T_00395, fhw:RN87_00530, fhw:RN87_05145, fhw:RN87_10965, loki:Lokiarch_40350